Urea cycle and metabolism of amino groups in Acinetobacter baumannii strain 470.775
Subsystem of iCN718 strain model 470.775, a genome-scale metabolic model of Acinetobacter baumannii strain 470.775. It holds 20 reactions and 25 genes.

1. Glutamate 5-kinase (GLU5K), EC 2.7.2.11
   ATP C10H12N5O13P3 + L-Glutamate → ADP C10H12N5O10P2 + L-Glutamate 5-phosphate  (cytosol)
   Genes: ABAYE0962

2. Glutamate-5-semialdehyde dehydrogenase (G5SD), EC 1.2.1.41
   L-Glutamate 5-phosphate + H+ + Nicotinamide adenine dinucleotide phosphate - reduced → L-Glutamate 5-semialdehyde + Nicotinamide adenine dinucleotide phosphate + Phosphate  (cytosol)
   Genes: ABAYE3276

3. L-glutamate 5-semialdehyde dehydratase (spontaneous) (G5SADs)
   L-Glutamate 5-semialdehyde ⇌ 1-Pyrroline-5-carboxylate + H2O + H+  (cytosol)

4. Pyrroline-5-carboxylate reductase (P5CR), EC 1.5.1.2
   1-Pyrroline-5-carboxylate + 2 H+ + Nicotinamide adenine dinucleotide phosphate - reduced ⇌ Nicotinamide adenine dinucleotide phosphate + L-Proline  (cytosol)
   Genes: ABAYE2533 or ABAYE3151

5. Pyrroline-5-carboxylate reductase(nadh) (P5CRx), EC 1.5.1.2, 1.5.99.8
   1-Pyrroline-5-carboxylate + 2 H+ + Nicotinamide adenine dinucleotide - reduced → Nicotinamide adenine dinucleotide + L-Proline  (cytosol)
   Genes: ABAYE2533 or ABAYE3151

6. N-acetylglutamate synthase (ACGS), EC 2.3.1.1
   Acetyl-CoA + L-Glutamate → N-Acetyl-L-glutamate + Coenzyme A + H+  (cytosol)
   Genes: ABAYE3105 or ABAYE3839

7. Acetylglutamate kinase (ACGK), EC 2.7.2.8
   N-Acetyl-L-glutamate + ATP C10H12N5O13P3 → N-Acetyl-L-glutamyl 5-phosphate + ADP C10H12N5O10P2  (cytosol)
   Genes: ABAYE2927

8. N-acetyl-g-glutamyl-phosphate reductase (AGPR), EC 1.2.1.38
   N-Acetyl-L-glutamyl 5-phosphate + H+ + Nicotinamide adenine dinucleotide phosphate - reduced → N-Acetyl-L-glutamate 5-semialdehyde + Nicotinamide adenine dinucleotide phosphate + Phosphate  (cytosol)
   Genes: ABAYE1653

9. Acetylornithine transaminase (ACOTA), EC 2.6.1.11
   N-Acetyl-L-glutamate 5-semialdehyde + L-Glutamate → N2-Acetyl-L-ornithine + 2-Oxoglutarate  (cytosol)
   Genes: ABAYE1625

10. Ornithine transacetylase (ORNTAC), EC 2.3.1.35
   N2-Acetyl-L-ornithine + L-Glutamate ⇌ N-Acetyl-L-glutamate + Ornithine  (cytosol)
   Genes: ABAYE3105

11. Ornithine carbamoyltransferase (OCBT), EC 2.1.3.3
   Carbamoyl phosphate + Ornithine → L-Citrulline + H+ + Phosphate  (cytosol)
   Genes: ABAYE1571

12. Argininosuccinate synthase (ARGSS), EC 6.3.4.5
   L-Aspartate + ATP C10H12N5O13P3 + L-Citrulline ⇌ AMP C10H12N5O7P + N(omega)-(L-Arginino)succinate + H+ + Diphosphate  (cytosol)
   Genes: ABAYE2641

13. Argininosuccinate lyase (ARGSL), EC 4.3.2.1
   N(omega)-(L-Arginino)succinate ⇌ L-Arginine + Fumarate  (cytosol)
   Genes: ABAYE3511

14. N4 AcetylaminobutanalNAD oxidoreductase (NABTNO), EC 1.2.1.3
   H2O + N4 Acetylaminobutanal C6H11NO2 + Nicotinamide adenine dinucleotide ⇌ 4 Acetamidobutanoate C6H10NO3 + 2 H+ + Nicotinamide adenine dinucleotide - reduced  (cytosol)
   Genes: ABAYE1028 or ABAYE1460 or ABAYE2333 or ABAYE2837

15. 4-Aminobutyraldehyde:NAD+ oxidoreductase (4ABUTD), EC 1.2.1, 1.2.1.3
   4-Aminobutanal + H2O + Nicotinamide adenine dinucleotide phosphate ⇌ 4-Aminobutanoate + 2 H+ + Nicotinamide adenine dinucleotide phosphate - reduced  (cytosol)
   Genes: ABAYE1028 or ABAYE1460 or ABAYE2333 or ABAYE2837

16. Alpha-Aminobutyryl histidine hydrolase (AABHH), EC 3.4.13.18, 3.4.13.20, 3.4.13.3
   4-Aminobutanoate + L-Histidine ⇌ H2O + Homocarnosine  (cytosol)
   Genes: ABAYE1209

17. Methylthioadenosine nucleosidase (MTAN), EC 3.2.2.16, 3.2.2.9
   5-Methylthioadenosine + H2O ⇌ 5-Methylthio-D-ribose + Adenine  (cytosol)
   Genes: ABAYE3028 or ABAYE3846

18. GUANIDINOBUTANAMIDE-NH3-RXN (AMID), EC 3.5.1.4
   4 Guanidinobutanamide C5H13N4O + H2O ⇌ 4 Guanidinobutanoate C5H11N3O2 + Ammonium  (cytosol)
   Genes: ABAYE1700 or ABAYE2422

19. Urease (UREA), EC 3.5.1.5
   H2O + 2 H+ + Urea CH4N2O ⇌ CO2 + 2 Ammonium  (cytosol)
   Genes: ABAYE2776 and ABAYE2777 and ABAYE2778

20. Allophanate hydrolase (ALPHNH), EC 3.5.1.54
   Allophanate C2H3N2O3 + H2O + 3 H+ ⇌ 2 CO2 + 2 Ammonium  (cytosol)
   Genes: ABAYE2439